One subsystem of SRR9274992.asm1 (Gibbons-Lab/2021_microbiome_course_data), a genome-scale metabolic model of an organism or community that the file does not name: 205 reactions and 95 genes (part 2 of 2).
The model file names no subsystems; reactions are grouped by the subsystem or pathway that their identifiers have in BiGG, VMH, KEGG or MetaCyc, so a group may be only a fragment of its pathway.

104. Phosphatidate transport via ABC system (n-C14:1, periplasm)
   ATP [cytosol] + H2O [cytosol] + 1,2-ditetradec-7-enoyl-sn-glycerol 3-phosphate [cytosol] → ADP [cytosol] + H+ [cytosol] + 1,2-ditetradec-7-enoyl-sn-glycerol 3-phosphate [periplasm] + Phosphate [cytosol]
   Genes: k141_13_15

105. Phosphatidate transport via ABC system (n-C16:0, periplasm)
   ATP [cytosol] + H2O [cytosol] + 1,2-dihexadecanoyl-sn-glycerol 3-phosphate [cytosol] → ADP [cytosol] + H+ [cytosol] + 1,2-dihexadecanoyl-sn-glycerol 3-phosphate [periplasm] + Phosphate [cytosol]
   Genes: k141_13_15

106. Phosphatidate transport via ABC system (n-C16:1, periplasm)
   ATP [cytosol] + H2O [cytosol] + 1,2-dihexadec-9-enoyl-sn-glycerol 3-phosphate [cytosol] → ADP [cytosol] + H+ [cytosol] + 1,2-dihexadec-9-enoyl-sn-glycerol 3-phosphate [periplasm] + Phosphate [cytosol]
   Genes: k141_13_15

107. Phosphatidate transport via ABC system (n-C18:0, periplasm)
   ATP [cytosol] + H2O [cytosol] + 1,2-dioctadecanoyl-sn-glycerol 3-phosphate [cytosol] → ADP [cytosol] + H+ [cytosol] + 1,2-dioctadecanoyl-sn-glycerol 3-phosphate [periplasm] + Phosphate [cytosol]
   Genes: k141_13_15

108. Phosphatidate transport via ABC system (n-C18:1, periplasm)
   ATP [cytosol] + H2O [cytosol] + 1,2-dioctadec-11-enoyl-sn-glycerol 3-phosphate [cytosol] → ADP [cytosol] + H+ [cytosol] + 1,2-dioctadec-11-enoyl-sn-glycerol 3-phosphate [periplasm] + Phosphate [cytosol]
   Genes: k141_13_15

109. Phosphatidylethanolamine transport via ABC system (n-C12:0, periplasm)
   ATP [cytosol] + H2O [cytosol] + Phosphatidylethanolamine (didodecanoyl, n-C12:0) [cytosol] → ADP [cytosol] + H+ [cytosol] + Phosphatidylethanolamine (didodecanoyl, n-C12:0) [periplasm] + Phosphate [cytosol]
   Genes: k141_13_15

110. Phosphatidylethanolamine transport via ABC system (n-C14:0, periplasm)
   ATP [cytosol] + H2O [cytosol] + Phosphatidylethanolamine (ditetradecanoyl, n-C14:0) [cytosol] → ADP [cytosol] + H+ [cytosol] + Phosphatidylethanolamine (ditetradecanoyl, n-C14:0) [periplasm] + Phosphate [cytosol]
   Genes: k141_13_15

111. Phosphatidylethanolamine transport via ABC system (n-C14:1, periplasm)
   ATP [cytosol] + H2O [cytosol] + Phosphatidylethanolamine (ditetradec-7-enoyl, n-C14:1) [cytosol] → ADP [cytosol] + H+ [cytosol] + Phosphatidylethanolamine (ditetradec-7-enoyl, n-C14:1) [periplasm] + Phosphate [cytosol]
   Genes: k141_13_15

112. Phosphatidylethanolamine transport via ABC system (n-C16:0, periplasm)
   ATP [cytosol] + H2O [cytosol] + Phosphatidylethanolamine (dihexadecanoyl, n-C16:0) [cytosol] → ADP [cytosol] + H+ [cytosol] + Phosphatidylethanolamine (dihexadecanoyl, n-C16:0) [periplasm] + Phosphate [cytosol]
   Genes: k141_13_15

113. Phosphatidylethanolamine transport via ABC system (n-C16:1, periplasm)
   ATP [cytosol] + H2O [cytosol] + Phosphatidylethanolamine (dihexadec-9enoyl, n-C16:1) [cytosol] → ADP [cytosol] + H+ [cytosol] + Phosphatidylethanolamine (dihexadec-9enoyl, n-C16:1) [periplasm] + Phosphate [cytosol]
   Genes: k141_13_15

114. Phosphatidylethanolamine transport via ABC system (n-C18:0, periplasm)
   ATP [cytosol] + H2O [cytosol] + Phosphatidylethanolamine (dioctadecanoyl, n-C18:0) [cytosol] → ADP [cytosol] + H+ [cytosol] + Phosphatidylethanolamine (dioctadecanoyl, n-C18:0) [periplasm] + Phosphate [cytosol]
   Genes: k141_13_15

115. Phosphatidylethanolamine transport via ABC system (n-C18:1, periplasm)
   ATP [cytosol] + H2O [cytosol] + Phosphatidylethanolamine (dioctadec-11-enoyl, n-C18:1) [cytosol] → ADP [cytosol] + H+ [cytosol] + Phosphatidylethanolamine (dioctadec-11-enoyl, n-C18:1) [periplasm] + Phosphate [cytosol]
   Genes: k141_13_15

116. Phosphatidylglycerol transport via ABC system (n-C12:0, periplasm)
   ATP [cytosol] + H2O [cytosol] + Phosphatidylglycerol (didodecanoyl, n-C12:0) [cytosol] → ADP [cytosol] + H+ [cytosol] + Phosphatidylglycerol (didodecanoyl, n-C12:0) [periplasm] + Phosphate [cytosol]
   Genes: k141_13_15

117. Phosphatidylglycerol transport via ABC system (n-C14:0, periplasm)
   ATP [cytosol] + H2O [cytosol] + Phosphatidylglycerol (ditetradecanoyl, n-C14:0) [cytosol] → ADP [cytosol] + H+ [cytosol] + Phosphatidylglycerol (ditetradecanoyl, n-C14:0) [periplasm] + Phosphate [cytosol]
   Genes: k141_13_15

118. Phosphatidylglycerol transport via ABC system (n-C14:1, periplasm)
   ATP [cytosol] + H2O [cytosol] + Phosphatidylglycerol (ditetradec-7-enoyl, n-C14:1) [cytosol] → ADP [cytosol] + H+ [cytosol] + Phosphatidylglycerol (ditetradec-7-enoyl, n-C14:1) [periplasm] + Phosphate [cytosol]
   Genes: k141_13_15

119. Phosphatidylglycerol transport via ABC system (n-C16:0, periplasm)
   ATP [cytosol] + H2O [cytosol] + Phosphatidylglycerol (dihexadecanoyl, n-C16:0) [cytosol] → ADP [cytosol] + H+ [cytosol] + Phosphatidylglycerol (dihexadecanoyl, n-C16:0) [periplasm] + Phosphate [cytosol]
   Genes: k141_13_15

120. Phosphatidylglycerol transport via ABC system (n-C16:1, periplasm)
   ATP [cytosol] + H2O [cytosol] + Phosphatidylglycerol (dihexadec-9-enoyl, n-C16:1) [cytosol] → ADP [cytosol] + H+ [cytosol] + Phosphatidylglycerol (dihexadec-9-enoyl, n-C16:1) [periplasm] + Phosphate [cytosol]
   Genes: k141_13_15

121. Phosphatidylglycerol transport via ABC system (n-C18:0, periplasm)
   ATP [cytosol] + H2O [cytosol] + Phosphatidylglycerol (dioctadecanoyl, n-C18:0) [cytosol] → ADP [cytosol] + H+ [cytosol] + Phosphatidylglycerol (dioctadecanoyl, n-C18:0) [periplasm] + Phosphate [cytosol]
   Genes: k141_13_15

122. Phosphatidylglycerol transport via ABC system (n-C18:1, periplasm)
   ATP [cytosol] + H2O [cytosol] + Phosphatidylglycerol (dioctadec-11-enoyl, n-C18:1) [cytosol] → ADP [cytosol] + H+ [cytosol] + Phosphatidylglycerol (dioctadec-11-enoyl, n-C18:1) [periplasm] + Phosphate [cytosol]
   Genes: k141_13_15

123. Phosphatidylglycerophosphate transport via ABC system (n-C12:0, periplasm)
   ATP [cytosol] + H2O [cytosol] + Phosphatidylglycerophosphate (didodecanoyl, n-C12:0) [cytosol] → ADP [cytosol] + H+ [cytosol] + Phosphatidylglycerophosphate (didodecanoyl, n-C12:0) [periplasm] + Phosphate [cytosol]
   Genes: k141_13_15

124. Phosphatidylglycerophosphate transport via ABC system (n-C14:0, periplasm)
   ATP [cytosol] + H2O [cytosol] + Phosphatidylglycerophosphate (ditetradecanoyl, n-C14:0) [cytosol] → ADP [cytosol] + H+ [cytosol] + Phosphatidylglycerophosphate (ditetradecanoyl, n-C14:0) [periplasm] + Phosphate [cytosol]
   Genes: k141_13_15

125. Phosphatidylglycerophosphate transport via ABC system (n-C14:1, periplasm)
   ATP [cytosol] + H2O [cytosol] + Phosphatidylglycerophosphate (ditetradec-7-enoyl, n-C14:1) [cytosol] → ADP [cytosol] + H+ [cytosol] + Phosphatidylglycerophosphate (ditetradec-7-enoyl, n-C14:1) [periplasm] + Phosphate [cytosol]
   Genes: k141_13_15

126. Phosphatidylglycerophosphate transport via ABC system (n-C16:0, periplasm)
   ATP [cytosol] + H2O [cytosol] + Phosphatidylglycerophosphate (dihexadecanoyl, n-C16:0) [cytosol] → ADP [cytosol] + H+ [cytosol] + Phosphatidylglycerophosphate (dihexadecanoyl, n-C16:0) [periplasm] + Phosphate [cytosol]
   Genes: k141_13_15

127. Phosphatidylglycerophosphate transport via ABC system (n-C16:1, periplasm)
   ATP [cytosol] + H2O [cytosol] + Phosphatidylglycerophosphate (dihexadec-9-enoyl, n-C16:1) [cytosol] → ADP [cytosol] + H+ [cytosol] + Phosphatidylglycerophosphate (dihexadec-9-enoyl, n-C16:1) [periplasm] + Phosphate [cytosol]
   Genes: k141_13_15

128. Phosphatidylglycerophosphate transport via ABC system (n-C18:0, periplasm)
   ATP [cytosol] + H2O [cytosol] + Phosphatidylglycerophosphate (dioctadecanoyl, n-C18:0) [cytosol] → ADP [cytosol] + H+ [cytosol] + Phosphatidylglycerophosphate (dioctadecanoyl, n-C18:0) [periplasm] + Phosphate [cytosol]
   Genes: k141_13_15

129. Phosphatidylglycerophosphate transport via ABC system (n-C18:1, periplasm)
   ATP [cytosol] + H2O [cytosol] + Phosphatidylglycerophosphate (dioctadec-11-enoyl, n-C18:1) [cytosol] → ADP [cytosol] + H+ [cytosol] + Phosphatidylglycerophosphate (dioctadec-11-enoyl, n-C18:1) [periplasm] + Phosphate [cytosol]
   Genes: k141_13_15

130. L-phenylalanine reversible transport via proton symport (periplasm)
   H+ [periplasm] + L-Phenylalanine [periplasm] → H+ [cytosol] + L-Phenylalanine [cytosol]
   Genes: k141_13_40

131. Na+/Propionate symporter (periplasm)
   Sodium [periplasm] + Propionate (n-C3:0) [periplasm] → Sodium [cytosol] + Propionate (n-C3:0) [cytosol]
   Genes: k141_23_56

132. L-proline transport via ABC system (periplasm)
   ATP [cytosol] + H2O [cytosol] + L-Proline [periplasm] → ADP [cytosol] + H+ [cytosol] + Phosphate [cytosol] + L-Proline [cytosol]
   Genes: k141_1_8 or k141_49_156 or (k141_26_14 and k141_26_16 and k141_43_33) or (k141_8_45 and k141_8_46 and k141_8_47 and k141_8_48)

133. L-proline reversible transport via proton symport (periplasm)
   H+ [periplasm] + L-Proline [periplasm] → H+ [cytosol] + L-Proline [cytosol]
   Genes: k141_13_40 or k141_26_23

134. Na+/Proline-L symporter (periplasm)
   Sodium [periplasm] + L-Proline [periplasm] → Sodium [cytosol] + L-Proline [cytosol]
   Genes: k141_23_56

135. Putrescine transport via ABC system (periplasm), EC 3.6.3.31
   ATP [cytosol] + H2O [cytosol] + Putrescine [periplasm] → ADP [cytosol] + H+ [cytosol] + Phosphate [cytosol] + Putrescine [cytosol]
   Genes: k141_26_84 or k141_32_10 or k141_41_69 or k141_5_13 or (k141_19_119 and k141_41_69) or (k141_41_69 and k141_49_191)

136. Putrescine transport in via proton symport
   H+ [periplasm] + Putrescine [periplasm] → H+ [cytosol] + Putrescine [cytosol]
   Genes: k141_49_172

137. Quinate transport (periplasm)
   Quinate [periplasm] ⇌ Quinate [cytosol]

138. Quinateproton symport transport
   H+ [periplasm] + Quinate [periplasm] → H+ [cytosol] + Quinate [cytosol]
   Genes: k141_53_59

139. R 3 Hydroxy acid transport diffusion C142   periplasm
   3 hydroxy 5Z 8Z tetradecedienic acid [periplasm] ⇌ 3 hydroxy 5Z 8Z tetradecedienic acid [cytosol]

140. D-ribose transport via ABC system (periplasm), EC 3.6.3.17
   ATP [cytosol] + H2O [cytosol] + D-Ribose [periplasm] → ADP [cytosol] + H+ [cytosol] + Phosphate [cytosol] + D-Ribose [cytosol]
   Genes: k141_8_77 or (k141_26_1 and k141_8_77) or (k141_13_9 and k141_26_2 and k141_2_10) or (k141_26_1 and k141_26_2 and k141_26_4) or (k141_26_2 and k141_26_3 and k141_26_4) or (k141_26_2 and k141_26_4 and k141_8_77) or (k141_26_1 and k141_26_2 and k141_26_3 and k141_26_4)

141. Salmochelin S4 transport via ABC system periplasm
   ATP [cytosol] + H2O [cytosol] + Salmochelin-S4 [cytosol] → ADP [cytosol] + H+ [cytosol] + Phosphate [cytosol] + Salmochelin-S4 [periplasm]
   Genes: k141_13_16

142. Shikimate transport in via proton symport (periplasm)
   H+ [periplasm] + Shikimate [periplasm] → H+ [cytosol] + Shikimate [cytosol]
   Genes: k141_53_59

143. Sulfite transport via ABC system (periplasm)
   ATP [cytosol] + H2O [cytosol] + Sulfite [periplasm] → ADP [cytosol] + H+ [cytosol] + Phosphate [cytosol] + Sulfite [cytosol]
   Genes: k141_41_69 or (k141_19_119 and k141_41_69)

144. Sucrose transport via PEP:Pyr  (periplasm)
   Phosphoenolpyruvate [cytosol] + Sucrose [periplasm] → Pyruvate [cytosol] + Sucrose 6-phosphate [cytosol]
   Genes: k141_41_120 or k141_8_139

145. Trinitrotoluene transport via diffusion  periplasm to cytosol  irreversible
   2 4 6 Trinitrotoluene [periplasm] → 2 4 6 Trinitrotoluene [cytosol]

146. Trehalose transport via PEP:Pyr PTS (periplasm), EC 2.7.1.69
   Phosphoenolpyruvate [cytosol] + Trehalose [periplasm] → Pyruvate [cytosol] + Alpha,alpha'-Trehalose 6-phosphate [cytosol]
   Genes: k141_41_120

147. L-tryptophan reversible transport via proton symport (periplasm)
   H+ [periplasm] + L-Tryptophan [periplasm] → H+ [cytosol] + L-Tryptophan [cytosol]
   Genes: k141_13_40

148. L-tyrosine reversible transport via proton symport (periplasm)
   H+ [periplasm] + L-Tyrosine [periplasm] → H+ [cytosol] + L-Tyrosine [cytosol]
   Genes: k141_13_40

149. UHBZ1t LPAREN pp RPAREN
   4-Hydroxybenzoate [periplasm] + H+ [periplasm] → 4-Hydroxybenzoate [cytosol] + H+ [cytosol]
   Genes: k141_19_70

150. Uric acid transporter
   H+ [periplasm] + Urate [periplasm] → H+ [cytosol] + Urate [cytosol]
   Genes: k141_29_45

151. Uracil transport in via proton symport (periplasm)
   H+ [periplasm] + Uracil [periplasm] → H+ [cytosol] + Uracil [cytosol]
   Genes: k141_29_45 or k141_29_66

152. Urea transport via facilitate diffusion (periplasm)
   Urea [periplasm] ⇌ Urea [cytosol]
   Genes: k141_41_119

153. Xanthine transport in via proton symport (periplasm)
   H+ [periplasm] + Xanthine [periplasm] → H+ [cytosol] + Xanthine [cytosol]
   Genes: k141_29_45 or k141_29_66

154. D-xylose transport via ABC system (periplasm)
   ATP [cytosol] + H2O [cytosol] + D-Xylose [periplasm] → ADP [cytosol] + H+ [cytosol] + Phosphate [cytosol] + D-Xylose [cytosol]
   Genes: (k141_8_76 and k141_8_77) or (k141_8_76 and k141_8_77 and k141_8_78)

155. D-xylose transport in via proton symport (periplasm)
   H+ [periplasm] + D-Xylose [periplasm] → H+ [cytosol] + D-Xylose [cytosol]
   Genes: k141_2_15

156. Autoinducer-2 ABC transporter
   ATP [cytosol] + H2O [cytosol] + (2R,4S)-2-methyl-2,3,3,4-tetrahydroxytetrahydrofuran [periplasm] → ADP [cytosol] + H+ [cytosol] + (2R,4S)-2-methyl-2,3,3,4-tetrahydroxytetrahydrofuran [cytosol] + Phosphate [cytosol]
   Genes: k141_10_28 and k141_26_1

157. Quorum signal AI-2 exporter
   (2R,4S)-2-methyl-2,3,3,4-tetrahydroxytetrahydrofuran [cytosol] → (2R,4S)-2-methyl-2,3,3,4-tetrahydroxytetrahydrofuran [periplasm]

158. L-alanine transport via ABC system (periplasm)
   L-Alanine [periplasm] + ATP [cytosol] + H2O [cytosol] → ADP [cytosol] + L-Alanine [cytosol] + H+ [cytosol] + Phosphate [cytosol]
   Genes: k141_8_45 and k141_8_46 and k141_8_47 and k141_8_48

159. L-alanine export via facilited diffusion
   L-Alanine [cytosol] → L-Alanine [periplasm]

160. L-alanine transport in via proton symport (periplasm)
   L-Alanine [periplasm] + H+ [periplasm] → L-Alanine [cytosol] + H+ [cytosol]
   Genes: k141_13_36

161. L-arabinose transport via ABC system (periplasm), EC 3.6.3.17
   L-Arabinose [periplasm] + ATP [cytosol] + H2O [cytosol] → ADP [cytosol] + L-Arabinose [cytosol] + H+ [cytosol] + Phosphate [cytosol]
   Genes: k141_26_3 or k141_8_77 or k141_8_80

162. L-arabinose transport via proton antiport (periplasm)
   L-Arabinose [cytosol] + H+ [periplasm] → L-Arabinose [periplasm] + H+ [cytosol]

163. L-arabinose transport via proton symport (periplasm)
   L-Arabinose [periplasm] + H+ [periplasm] → L-Arabinose [cytosol] + H+ [cytosol]
   Genes: k141_8_140

164. Arsenate reversible transport via symport (periplasm)
   Arsenate [periplasm] + H+ [periplasm] → Arsenate [cytosol] + H+ [cytosol]
   Genes: k141_29_60

165. Arsenate transporter via sodium antiport (periplasm)
   Arsenate [cytosol] + Sodium [periplasm] → Arsenate [periplasm] + Sodium [cytosol]
   Genes: k141_29_122

166. Choline transport via ABC system (periplasm)
   ATP [cytosol] + Choline [periplasm] + H2O [cytosol] → ADP [cytosol] + Choline [cytosol] + H+ [cytosol] + Phosphate [cytosol]
   Genes: k141_10_32

167. Choline transport via proton antiport (periplasm)
   Choline [cytosol] + H+ [periplasm] → Choline [periplasm] + H+ [cytosol]

168. D-carnitine transport via ABC system (periplasm)
   ATP [cytosol] + D-Carnitine [periplasm] + H2O [cytosol] → ADP [cytosol] + D-Carnitine [cytosol] + H+ [cytosol] + Phosphate [cytosol]
   Genes: k141_1_8

169. L-carnitine/D-carnitine antiporter (periplasm)
   D-Carnitine [cytosol] + L-Carnitine [periplasm] → D-Carnitine [periplasm] + L-Carnitine [cytosol]

170. D-carnitine outward transport (H+ antiport)
   D-Carnitine [periplasm] + H+ [periplasm] → D-Carnitine [cytosol] + H+ [cytosol]
   Genes: k141_26_23

171. Chromate transport via ABC system (periplasm)
   ATP [cytosol] + Chromate [periplasm] + H2O [cytosol] → ADP [cytosol] + Chromate [cytosol] + H+ [cytosol] + Phosphate [cytosol]
   Genes: k141_41_69 or (k141_19_119 and k141_41_69)

172. Chromate transport out via proton antiport (cytoplasm to periplasm)
   Chromate [cytosol] + H+ [periplasm] → Chromate [periplasm] + H+ [cytosol]

173. L-cysteine export via ABC system (cytoplasm to periplasm), EC 3.6.3.21
   ATP [cytosol] + L-Cysteine [cytosol] + H2O [cytosol] → ADP [cytosol] + L-Cysteine [periplasm] + H+ [cytosol] + Phosphate [cytosol]
   Genes: k141_2_16 or (k141_0_2 and k141_2_16) or (k141_13_15 and k141_2_16)

174. L-cysteine uptake via ABC system (periplasm), EC 3.6.3.21
   ATP [cytosol] + L-Cysteine [periplasm] + H2O [cytosol] → ADP [cytosol] + L-Cysteine [cytosol] + H+ [cytosol] + Phosphate [cytosol]
   Genes: (k141_32_4 and k141_43_34 and k141_43_35) or (k141_43_32 and k141_43_34 and k141_43_35)

175. D-arabinose transport via ABC system (periplasm)
   D Arabinose [periplasm] + ATP [cytosol] + H2O [cytosol] → ADP [cytosol] + D Arabinose [cytosol] + H+ [cytosol] + Phosphate [cytosol]
   Genes: k141_8_77 or k141_8_80

176. D-arabinose transport via proton antiport (periplasm)
   D Arabinose [cytosol] + H+ [periplasm] → D Arabinose [periplasm] + H+ [cytosol]

177. D-arabinose transport via proton symport (periplasm)
   D Arabinose [periplasm] + H+ [periplasm] → D Arabinose [cytosol] + H+ [cytosol]
   Genes: k141_8_140

178. Formate transport via proton symport (uptake only, periplasm)
   Formate [periplasm] + H+ [periplasm] → Formate [cytosol] + H+ [cytosol]
   Genes: k141_49_51

179. Formate transport via diffusion (cytoplasm to periplasm)
   Formate [cytosol] → Formate [periplasm]
   Genes: k141_49_51

180. Glycine betaine transport via ABC system (periplasm)
   ATP [cytosol] + Glycine betaine [periplasm] + H2O [cytosol] → ADP [cytosol] + Glycine betaine [cytosol] + H+ [cytosol] + Phosphate [cytosol]
   Genes: k141_10_32

181. Glycine betaine transport via proton antiport (periplasm)
   Glycine betaine [cytosol] + H+ [periplasm] → Glycine betaine [periplasm] + H+ [cytosol]

182. Glycine betaine transport via proton symport (periplasm)
   Glycine betaine [periplasm] + H+ [periplasm] → Glycine betaine [cytosol] + H+ [cytosol]
   Genes: k141_26_23

183. Glycine transport in via proton symport (periplasm)
   Glycine [periplasm] + H+ [periplasm] → Glycine [cytosol] + H+ [cytosol]
   Genes: k141_13_36

184. Glycine transport via facillitated diffusion
   Glycine [cytosol] ⇌ Glycine [periplasm]
   Genes: k141_41_119

185. Glutathione export via ABC system (cytoplasm to periplasm)
   ATP [cytosol] + Reduced glutathione [cytosol] + H2O [cytosol] → ADP [cytosol] + Reduced glutathione [periplasm] + H+ [cytosol] + Phosphate [cytosol]
   Genes: k141_13_15 or k141_2_16 or (k141_0_2 and k141_2_16) or (k141_13_15 and k141_2_16)

186. Reduced glutathione via ABC system (periplasm)
   ATP [cytosol] + Reduced glutathione [periplasm] + H2O [cytosol] → ADP [cytosol] + Reduced glutathione [cytosol] + H+ [cytosol] + Phosphate [cytosol]
   Genes: (k141_19_100 and k141_19_61 and k141_19_62) or (k141_19_100 and k141_19_61 and k141_19_62 and k141_19_63)

187. L-isoleucine transport via ABC system (periplasm)
   ATP [cytosol] + H2O [cytosol] + L-Isoleucine [periplasm] → ADP [cytosol] + H+ [cytosol] + L-Isoleucine [cytosol] + Phosphate [cytosol]
   Genes: (k141_26_14 and k141_26_16 and k141_43_33) or (k141_8_45 and k141_8_46 and k141_8_47 and k141_8_48)

188. L-isoleucine transport out via proton antiport (periplasm)
   H+ [periplasm] + L-Isoleucine [cytosol] → H+ [cytosol] + L-Isoleucine [periplasm]
   Genes: k141_30_65

189. L-isoleucine reversible transport via proton symport (periplasm)
   H+ [periplasm] + L-Isoleucine [periplasm] → H+ [cytosol] + L-Isoleucine [cytosol]
   Genes: k141_10_8

190. Lactose transport via proton aniport (periplasm)
   H+ [periplasm] + Lactose [cytosol] → H+ [cytosol] + Lactose [periplasm]

191. Lactose transport via proton symport (periplasm)
   H+ [periplasm] + Lactose [periplasm] → H+ [cytosol] + Lactose [cytosol]
   Genes: k141_43_62

192. L-leucine transport via ABC system (periplasm)
   ATP [cytosol] + H2O [cytosol] + L-Leucine [periplasm] → ADP [cytosol] + H+ [cytosol] + L-Leucine [cytosol] + Phosphate [cytosol]
   Genes: (k141_26_14 and k141_26_16 and k141_43_33) or (k141_8_45 and k141_8_46 and k141_8_47 and k141_8_48)

193. L-leucine transport out via proton antiport (periplasm)
   H+ [periplasm] + L-Leucine [cytosol] → H+ [cytosol] + L-Leucine [periplasm]
   Genes: k141_30_65

194. L-leucine reversible transport via proton symport (periplasm)
   H+ [periplasm] + L-Leucine [periplasm] → H+ [cytosol] + L-Leucine [cytosol]
   Genes: k141_10_8

195. L-methionine transport via ABC system (periplasm)
   ATP [cytosol] + H2O [cytosol] + L-Methionine [periplasm] → ADP [cytosol] + H+ [cytosol] + L-Methionine [cytosol] + Phosphate [cytosol]
   Genes: k141_29_117 or (k141_29_116 and k141_29_117) or (k141_26_14 and k141_26_16 and k141_43_33)

196. L-methionine tranport out via proton antiport (periplasm)
   H+ [periplasm] + L-Methionine [cytosol] → H+ [cytosol] + L-Methionine [periplasm]
   Genes: k141_30_65

197. Manganese transport in via permease (no H+)
   Manganese [cytosol] → Manganese [periplasm]
   Genes: k141_41_98

198. Manganese (Mn+2) transport in via proton symport (periplasm)
   H+ [periplasm] + Manganese [periplasm] → H+ [cytosol] + Manganese [cytosol]
   Genes: k141_2_5 or k141_49_63

199. Spermidine transport via ABC system (periplasm), EC 3.6.3.31
   ATP [cytosol] + H2O [cytosol] + Spermidine [periplasm] → ADP [cytosol] + H+ [cytosol] + Phosphate [cytosol] + Spermidine [cytosol]
   Genes: k141_41_69 or k141_5_13 or (k141_19_119 and k141_41_69) or (k141_41_69 and k141_49_191)

200. Spermidine transport out via proton antiport (periplasm)
   H+ [periplasm] + Spermidine [cytosol] → H+ [cytosol] + Spermidine [periplasm]

201. L-threonine transport via ABC system (periplasm)
   ATP [cytosol] + H2O [cytosol] + L-Threonine [periplasm] → ADP [cytosol] + H+ [cytosol] + Phosphate [cytosol] + L-Threonine [cytosol]
   Genes: k141_8_45 and k141_8_46 and k141_8_47 and k141_8_48

202. L-threonine efflux transport via proton antiport (periplasm)
   H+ [periplasm] + L-Threonine [cytosol] → H+ [cytosol] + L-Threonine [periplasm]
   Genes: k141_30_61

203. L-valine transport via ABC system (periplasm)
   ATP [cytosol] + H2O [cytosol] + L-Valine [periplasm] → ADP [cytosol] + H+ [cytosol] + Phosphate [cytosol] + L-Valine [cytosol]
   Genes: (k141_26_14 and k141_26_16 and k141_43_33) or (k141_8_45 and k141_8_46 and k141_8_47 and k141_8_48)

204. L-valine transport out via proton antiport (periplasm)
   H+ [periplasm] + L-Valine [cytosol] → H+ [cytosol] + L-Valine [periplasm]
   Genes: k141_30_65

205. L-valine reversible transport via proton symport (periplasm)
   H+ [periplasm] + L-Valine [periplasm] → H+ [cytosol] + L-Valine [cytosol]
   Genes: k141_10_8

Subsystem: Transport, Inner Membrane